One subsystem of Path2Models BMID000000140311, a genome-scale metabolic model of Methanothermus fervidus (strain ATCC 43054 / DSM 2088 / JCM 10308 / V24 S): 4 reactions and 3 genes.
The model assigns no subsystems; reactions are grouped by the KEGG pathway of their KEGG reaction, so a group may be only a fragment of its pathway. Arrows are two-way because the pipeline did not curate directions.

- H(+) + L-dopa zwitterion <=> CO(2) + dopamine in the intracellular. 3,4-Dihydroxy-L-phenylalanine carboxy-lyase (EC 4.1.1.25, 4.1.1.28), encoded by mfnA.
- H(+) + L-tyrosine zwitterion <=> CO(2) + tyramine in the intracellular. L-tyrosine carboxy-lyase (tyramine-forming) (EC 4.1.1.25, 4.1.1.28), encoded by mfnA.
- 2-oxoglutarate + L-tyrosine zwitterion <=> 3-(4-hydroxyphenyl)pyruvate + L-glutamate in the intracellular. L-tyrosine:2-oxoglutarate aminotransferase (EC 2.6.1.1, 2.6.1.5, 2.6.1.57, 2.6.1.9), encoded by MFER_RS00115 or hisC.
- H(+) + H2O + dioxygen + L-tyrosine zwitterion <=> H(+) + NH4(+) + 3-(4-hydroxyphenyl)pyruvate + hydrogen peroxide in the intracellular. L-Tyrosine:oxygen oxidoreductase (deaminating) (EC 1.4.3.2), encoded by MFER_RS00115 or hisC.

Genes: mfnA, MFER_RS00115, hisC

Subsystem: Isoquinoline alkaloid biosynthesis